A KEGG organism pathway
Organism: Bifidobacterium longum BXY01 (Prokaryotes > Bacteria > Actinomycetota > Bifidobacterium)
Genes are placed on KEGG's reference pathway by orthology. The organism may not use every step.

[Reaction sequence 1]
(1) L-Glutamate => N-Acetyl-L-glutamate. Acetyl-CoA + L-Glutamate <=> CoA + N-Acetyl-L-glutamate (R00259, EC 2.3.1.1). Catalysed by glutamate N-acetyltransferase / amino-acid N-acetyltransferase: GS08_03315.
(2) N-Acetyl-L-glutamate => N-Acetyl-L-glutamate 5-phosphate. ATP + N-Acetyl-L-glutamate <=> ADP + N-Acetyl-L-glutamate 5-phosphate (R02649, EC 2.7.2.8). Catalysed by acetylglutamate kinase: GS08_03320.
(3) N-Acetyl-L-glutamate 5-phosphate => N-Acetyl-L-glutamate 5-semialdehyde. N-Acetyl-L-glutamate 5-semialdehyde + Orthophosphate + NADP+ <=> N-Acetyl-L-glutamate 5-phosphate + NADPH + H+ (R03443, EC 1.2.1.38). Catalysed by N-acetyl-gamma-glutamyl-phosphate reductase: GS08_03310.
(4) N-Acetyl-L-glutamate 5-semialdehyde => N-Acetylornithine. N-Acetylornithine + 2-Oxoglutarate <=> N-Acetyl-L-glutamate 5-semialdehyde + L-Glutamate (R02283, EC 2.6.1.11). Catalysed by acetylornithine/N-succinyldiaminopimelate aminotransferase: GS08_03325.
(5) N-Acetylornithine <=> L-Ornithine. N-Acetylornithine + L-Glutamate <=> L-Ornithine + N-Acetyl-L-glutamate (R02282, EC 2.3.1.35). Catalysed by glutamate N-acetyltransferase / amino-acid N-acetyltransferase: GS08_03315.

[Reaction sequence 2]
(1) Carbamoyl phosphate + L-Ornithine => L-Citrulline. Carbamoyl phosphate + L-Ornithine <=> Orthophosphate + L-Citrulline (R01398, EC 2.1.3.3). Catalysed by ornithine carbamoyltransferase: GS08_03330.
(2) L-Citrulline + L-Aspartate => N-(L-Arginino)succinate. ATP + L-Citrulline + L-Aspartate <=> AMP + Diphosphate + N-(L-Arginino)succinate (R01954, EC 6.3.4.5). Catalysed by argininosuccinate synthase: GS08_03340.
(3) N-(L-Arginino)succinate => L-Arginine + Fumarate. N-(L-Arginino)succinate <=> Fumarate + L-Arginine (R01086, EC 4.3.2.1). Catalysed by argininosuccinate lyase: GS08_03345.

[Reaction sequence 3 (genes listed for only part of it)]
(1) Ammonia => L-Glutamine. ATP + L-Glutamate + Ammonia <=> ADP + Orthophosphate + L-Glutamine (R00253, EC 6.3.1.2). Catalysed by glutamine synthetase: GS08_06880, GS08_03250.
(2) L-Glutamine => Carbamoyl phosphate. 2 ATP + L-Glutamine + HCO3- + H2O <=> 2 ADP + Orthophosphate + L-Glutamate + Carbamoyl phosphate (R00575, EC 6.3.5.5). Catalysed by carbamoyl-phosphate synthase large subunit: carB (GS08_07285); carbamoyl-phosphate synthase small subunit: GS08_07290.
(3) Carbamoyl phosphate => L-Citrulline. Reaction R01398 (GS08_03330), as in step 1 of reaction sequence 2.
(4) L-Citrulline => N-(L-Arginino)succinate. Reaction R01954 (GS08_03340), as in step 2 of reaction sequence 2.
(5) N-(L-Arginino)succinate => L-Arginine. Reaction R01086 (GS08_03345), as in step 3 of reaction sequence 2.
(6) L-Arginine => CO2 + Ammonia. Reaction R13308. No gene is listed for this step.

[Further reactions]
L-Glutamate <=> Ammonia. L-Glutamate + NADP+ + H2O <=> 2-Oxoglutarate + Ammonia + NADPH + H+ (R00248, EC 1.4.1.4). Catalysed by glutamate dehydrogenase (NADP+): GS08_00050.
L-Glutamine => Ammonia. L-Glutamine + H2O <=> L-Glutamate + Ammonia (R00256, EC 6.3.5.5). Catalysed by carbamoyl-phosphate synthase large subunit: carB; carbamoyl-phosphate synthase small subunit: GS08_07290.
2-Oxoglutarate => L-Glutamate. L-Alanine + 2-Oxoglutarate <=> Pyruvate + L-Glutamate (R00258, EC 2.6.1.2). Catalysed by alanine-synthesizing transaminase: GS08_05545.
2-Oxoglutarate => L-Glutamate. L-Aspartate + 2-Oxoglutarate <=> Oxaloacetate + L-Glutamate (R00355, EC 2.6.1.1). Catalysed by aspartate aminotransferase: GS08_09470; aspartate aminotransferase: GS08_04995.

This pathway is Arginine biosynthesis - Bifidobacterium longum BXY01.
KEGG pathway blx00220
Class: Metabolism > Amino acid metabolism

[Modules complete in this genome]
Ornithine biosynthesis, glutamate => ornithine (M00028)
Arginine biosynthesis, ornithine => arginine (M00844)
